Selenoamino acid metabolism in Stenotrophomonas maltophilia R551 3
Subsystem of AGORA2 Stenotrophomonas maltophilia R551 3, a genome-scale metabolic model of Stenotrophomonas maltophilia R551 3, version 2.01. It holds 5 reactions and 7 genes.

1. Cystathionine Gamma-Lyase (HMR_7137), EC 4.4.1.1
   H2O + selenomethionine ⇌ 2-Oxobutanoate + Methaneselenol + Ammonium  (cytosol)
   Genes: 391008.4.492.peg

2. Se-Adenosylselenohomocysteine Hydrolase (SEAHCYSHYD), EC 3.3.1.1
   H2O + Se-Adenosylselenohomocysteine → Adenosine + Selenohomocysteine  (cytosol)
   Genes: SMAL_RS04225

3. Selanocystathionine Beta-Synthase (SELCYSTS), EC 4.2.1.22
   Selenohomocysteine + L-serine → H2O + Selenocystathionine  (cytosol)
   Genes: WP_012509965.1 or SMAL_RS02500

4. Selenophosphate Synthase (SELNPS), EC 2.7.9.3
   ATP + H2O + Selenide → AMP + phosphate + Selenophosphate  (cytosol)
   Genes: SMAL_RS16610 or SMAL_RS06775

5. selenocysteine synthase (SELCYSS), EC 2.9.1.1
   Selenophosphate + L-Seryl-tRNA(Sec) → H+ + phosphate + L-Selenocysteinyl-tRNA(Sec)  (cytosol)
   Genes: WP_041864588.1

Genes: 391008.4.492.peg, SMAL_RS04225, WP_041864588.1, WP_012509965.1, SMAL_RS02500, SMAL_RS16610, SMAL_RS06775